A KEGG organism pathway
Organism: Rickettsia japonica (Prokaryotes > Bacteria > Alphaproteobacteria > Rickettsia) (part 1 of 2)
Projected from a reference pathway through KEGG orthologs, so not all of it need apply to this organism.

## Reaction sequence 1
(1) Acetyl-[acyl-carrier protein] + Malonyl-[acyl-carrier protein] <=> Acetoacetyl-[acp]. Acetyl-[acyl-carrier protein] + Malonyl-[acyl-carrier protein] <=> Acetoacetyl-[acp] + CO2 + Acyl-carrier protein (R04355, EC 2.3.1.179). Catalysed by 3-oxoacyl-[acyl-carrier-protein] synthase II: fabF (RJP_0874).
(2) Acetoacetyl-[acp] <=> (3R)-3-Hydroxybutanoyl-[acyl-carrier protein]. (3R)-3-Hydroxybutanoyl-[acyl-carrier protein] + NADP+ <=> Acetoacetyl-[acp] + NADPH + H+ (R04533, EC 1.1.1.100). Catalysed by 3-oxoacyl-[acyl-carrier protein] reductase: fabG (RJP_0872).
(3) (3R)-3-Hydroxybutanoyl-[acyl-carrier protein] <=> But-2-enoyl-[acyl-carrier protein]. (3R)-3-Hydroxybutanoyl-[acyl-carrier protein] <=> But-2-enoyl-[acyl-carrier protein] + H2O (R04428, EC 4.2.1.59). Catalysed by 3-hydroxyacyl-[acyl-carrier-protein] dehydratase: fabZ (RJP_0008).
(4) But-2-enoyl-[acyl-carrier protein] <=> Butyryl-[acp]. Butyryl-[acp] + NAD+ <=> But-2-enoyl-[acyl-carrier protein] + NADH + H+ (R04429, EC 1.3.1.9). Catalysed by enoyl-[acyl-carrier protein] reductase I: fabI (RJP_0389). Alternatively: Butyryl-[acp] + NADP+ <=> But-2-enoyl-[acyl-carrier protein] + NADPH + H+ (R04430, EC 1.3.1.10). Catalysed by enoyl-[acyl-carrier protein] reductase I: fabI.
(5) Butyryl-[acp] + Malonyl-[acyl-carrier protein] <=> 3-Oxohexanoyl-[acp]. Butyryl-[acp] + Malonyl-[acyl-carrier protein] <=> 3-Oxohexanoyl-[acp] + CO2 + Acyl-carrier protein (R04952, EC 2.3.1.179). Catalysed by 3-oxoacyl-[acyl-carrier-protein] synthase II: fabF.
(6) 3-Oxohexanoyl-[acp] <=> (3R)-3-Hydroxyhexanoyl-[acyl-carrier protein]. (3R)-3-Hydroxyhexanoyl-[acyl-carrier protein] + NADP+ <=> 3-Oxohexanoyl-[acp] + NADPH + H+ (R04953, EC 1.1.1.100). Catalysed by 3-oxoacyl-[acyl-carrier protein] reductase: fabG.
(7) (3R)-3-Hydroxyhexanoyl-[acyl-carrier protein] <=> trans-Hex-2-enoyl-[acp]. (3R)-3-Hydroxyhexanoyl-[acyl-carrier protein] <=> trans-Hex-2-enoyl-[acp] + H2O (R04954, EC 4.2.1.59). Catalysed by 3-hydroxyacyl-[acyl-carrier-protein] dehydratase: fabZ.
(8) trans-Hex-2-enoyl-[acp] <=> Hexanoyl-[acp]. Hexanoyl-[acp] + NAD+ <=> trans-Hex-2-enoyl-[acp] + NADH + H+ (R04955, EC 1.3.1.9). Catalysed by enoyl-[acyl-carrier protein] reductase I: fabI. Alternatively: Hexanoyl-[acp] + NADP+ <=> trans-Hex-2-enoyl-[acp] + NADPH + H+ (R04956, EC 1.3.1.10). Catalysed by enoyl-[acyl-carrier protein] reductase I: fabI.
(9) Hexanoyl-[acp] + Malonyl-[acyl-carrier protein] <=> 3-Oxooctanoyl-[acp]. Hexanoyl-[acp] + Malonyl-[acyl-carrier protein] <=> 3-Oxooctanoyl-[acp] + CO2 + Acyl-carrier protein (R04957, EC 2.3.1.179). Catalysed by 3-oxoacyl-[acyl-carrier-protein] synthase II: fabF.
(10) 3-Oxooctanoyl-[acp] <=> (3R)-3-Hydroxyoctanoyl-[acyl-carrier protein]. (3R)-3-Hydroxyoctanoyl-[acyl-carrier protein] + NADP+ <=> 3-Oxooctanoyl-[acp] + NADPH + H+ (R04536, EC 1.1.1.100). Catalysed by 3-oxoacyl-[acyl-carrier protein] reductase: fabG.
(11) (3R)-3-Hydroxyoctanoyl-[acyl-carrier protein] <=> trans-Oct-2-enoyl-[acp]. (3R)-3-Hydroxyoctanoyl-[acyl-carrier protein] <=> trans-Oct-2-enoyl-[acp] + H2O (R04537, EC 4.2.1.59). Catalysed by 3-hydroxyacyl-[acyl-carrier-protein] dehydratase: fabZ.
(12) trans-Oct-2-enoyl-[acp] <=> Octanoyl-[acp]. Octanoyl-[acp] + NAD+ <=> trans-Oct-2-enoyl-[acp] + NADH + H+ (R04958, EC 1.3.1.9). Catalysed by enoyl-[acyl-carrier protein] reductase I: fabI. Alternatively: Octanoyl-[acp] + NADP+ <=> trans-Oct-2-enoyl-[acp] + NADPH + H+ (R04959, EC 1.3.1.10). Catalysed by enoyl-[acyl-carrier protein] reductase I: fabI.
(13) Octanoyl-[acp] + Malonyl-[acyl-carrier protein] <=> 3-Oxodecanoyl-[acp]. Octanoyl-[acp] + Malonyl-[acyl-carrier protein] <=> 3-Oxodecanoyl-[acp] + CO2 + Acyl-carrier protein (R04960, EC 2.3.1.179). Catalysed by 3-oxoacyl-[acyl-carrier-protein] synthase II: fabF.
(14) 3-Oxodecanoyl-[acp] <=> (3R)-3-Hydroxydecanoyl-[acyl-carrier protein]. (3R)-3-Hydroxydecanoyl-[acyl-carrier protein] + NADP+ <=> 3-Oxodecanoyl-[acp] + NADPH (R04534, EC 1.1.1.100). Catalysed by 3-oxoacyl-[acyl-carrier protein] reductase: fabG.
(15) (3R)-3-Hydroxydecanoyl-[acyl-carrier protein] <=> trans-Dec-2-enoyl-[acp]. (3R)-3-Hydroxydecanoyl-[acyl-carrier protein] <=> trans-Dec-2-enoyl-[acp] + H2O (R04535, EC 4.2.1.59). Catalysed by 3-hydroxyacyl-[acyl-carrier-protein] dehydratase: fabZ.
(16) trans-Dec-2-enoyl-[acp] <=> Decanoyl-[acp]. Decanoyl-[acp] + NAD+ <=> trans-Dec-2-enoyl-[acp] + NADH + H+ (R04961, EC 1.3.1.9). Catalysed by enoyl-[acyl-carrier protein] reductase I: fabI. Alternatively: Decanoyl-[acp] + NADP+ <=> trans-Dec-2-enoyl-[acp] + NADPH + H+ (R04962, EC 1.3.1.10). Catalysed by enoyl-[acyl-carrier protein] reductase I: fabI.
(17) Decanoyl-[acp] + Malonyl-[acyl-carrier protein] <=> 3-Oxododecanoyl-[acp]. Decanoyl-[acp] + Malonyl-[acyl-carrier protein] <=> 3-Oxododecanoyl-[acp] + CO2 + Acyl-carrier protein (R04963, EC 2.3.1.179). Catalysed by 3-oxoacyl-[acyl-carrier-protein] synthase II: fabF.
(18) 3-Oxododecanoyl-[acp] <=> (3R)-3-Hydroxydodecanoyl-[acyl-carrier protein]. (3R)-3-Hydroxydodecanoyl-[acyl-carrier protein] + NADP+ <=> 3-Oxododecanoyl-[acp] + NADPH + H+ (R04964, EC 1.1.1.100). Catalysed by 3-oxoacyl-[acyl-carrier protein] reductase: fabG.
(19) (3R)-3-Hydroxydodecanoyl-[acyl-carrier protein] <=> trans-Dodec-2-enoyl-[acp]. (3R)-3-Hydroxydodecanoyl-[acyl-carrier protein] <=> trans-Dodec-2-enoyl-[acp] + H2O (R04965, EC 4.2.1.59). Catalysed by 3-hydroxyacyl-[acyl-carrier-protein] dehydratase: fabZ.
(20) trans-Dodec-2-enoyl-[acp] <=> Dodecanoyl-[acyl-carrier protein]. Dodecanoyl-[acyl-carrier protein] + NAD+ <=> trans-Dodec-2-enoyl-[acp] + NADH + H+ (R04724, EC 1.3.1.9). Catalysed by enoyl-[acyl-carrier protein] reductase I: fabI. Alternatively: Dodecanoyl-[acyl-carrier protein] + NADP+ <=> trans-Dodec-2-enoyl-[acp] + NADPH + H+ (R04725, EC 1.3.1.10). Catalysed by enoyl-[acyl-carrier protein] reductase I: fabI.
(21) Dodecanoyl-[acyl-carrier protein] + Malonyl-[acyl-carrier protein] <=> 3-Oxotetradecanoyl-[acp]. Dodecanoyl-[acyl-carrier protein] + Malonyl-[acyl-carrier protein] <=> 3-Oxotetradecanoyl-[acp] + CO2 + Acyl-carrier protein (R04726, EC 2.3.1.179). Catalysed by 3-oxoacyl-[acyl-carrier-protein] synthase II: fabF.
(22) 3-Oxotetradecanoyl-[acp] <=> (3R)-3-Hydroxytetradecanoyl-[acyl-carrier protein]. (3R)-3-Hydroxytetradecanoyl-[acyl-carrier protein] + NADP+ <=> 3-Oxotetradecanoyl-[acp] + NADPH + H+ (R04566, EC 1.1.1.100). Catalysed by 3-oxoacyl-[acyl-carrier protein] reductase: fabG.
(23) (3R)-3-Hydroxytetradecanoyl-[acyl-carrier protein] <=> trans-Tetradec-2-enoyl-[acp]. (3R)-3-Hydroxytetradecanoyl-[acyl-carrier protein] <=> trans-Tetradec-2-enoyl-[acp] + H2O (R04568, EC 4.2.1.59). Catalysed by 3-hydroxyacyl-[acyl-carrier-protein] dehydratase: fabZ.
(24) trans-Tetradec-2-enoyl-[acp] <=> Tetradecanoyl-[acp]. Tetradecanoyl-[acp] + NAD+ <=> trans-Tetradec-2-enoyl-[acp] + NADH + H+ (R04966, EC 1.3.1.9). Catalysed by enoyl-[acyl-carrier protein] reductase I: fabI. Alternatively: Tetradecanoyl-[acp] + NADP+ <=> trans-Tetradec-2-enoyl-[acp] + NADPH + H+ (R04967, EC 1.3.1.10). Catalysed by enoyl-[acyl-carrier protein] reductase I: fabI.
(25) Tetradecanoyl-[acp] + Malonyl-[acyl-carrier protein] <=> 3-Oxohexadecanoyl-[acp]. Tetradecanoyl-[acp] + Malonyl-[acyl-carrier protein] <=> 3-Oxohexadecanoyl-[acp] + CO2 + Acyl-carrier protein (R04968, EC 2.3.1.179). Catalysed by 3-oxoacyl-[acyl-carrier-protein] synthase II: fabF.
(26) 3-Oxohexadecanoyl-[acp] <=> (3R)-3-Hydroxypalmitoyl-[acyl-carrier protein]. (3R)-3-Hydroxypalmitoyl-[acyl-carrier protein] + NADP+ <=> 3-Oxohexadecanoyl-[acp] + NADPH + H+ (R04543, EC 1.1.1.100). Catalysed by 3-oxoacyl-[acyl-carrier protein] reductase: fabG.
(27) (3R)-3-Hydroxypalmitoyl-[acyl-carrier protein] <=> trans-Hexadec-2-enoyl-[acp]. (3R)-3-Hydroxypalmitoyl-[acyl-carrier protein] <=> trans-Hexadec-2-enoyl-[acp] + H2O (R04544, EC 4.2.1.59). Catalysed by 3-hydroxyacyl-[acyl-carrier-protein] dehydratase: fabZ.
(28) trans-Hexadec-2-enoyl-[acp] <=> Hexadecanoyl-[acp]. Hexadecanoyl-[acp] + NAD+ <=> trans-Hexadec-2-enoyl-[acp] + NADH + H+ (R04969, EC 1.3.1.9). Catalysed by enoyl-[acyl-carrier protein] reductase I: fabI. Alternatively: Hexadecanoyl-[acp] + NADP+ <=> trans-Hexadec-2-enoyl-[acp] + NADPH + H+ (R04970, EC 1.3.1.10). Catalysed by enoyl-[acyl-carrier protein] reductase I: fabI.

## Reaction sequence 2
(1) Acetyl-CoA + Oxaloacetate <=> Citrate. Citrate + CoA <=> Acetyl-CoA + H2O + Oxaloacetate (R00351, EC 2.3.3.1). Catalysed by citrate synthase: gltA (RJP_0961).
(2) Citrate <=> Isocitrate. Citrate <=> cis-Aconitate + H2O (R01325, EC 4.2.1.3). Catalysed by aconitate hydratase A / 2-methylisocitrate dehydratase: acnA (RJP_0910). Then: Isocitrate <=> cis-Aconitate + H2O (R01900, EC 4.2.1.3). Catalysed by aconitate hydratase A / 2-methylisocitrate dehydratase: acnA. Alternatively: Citrate <=> Isocitrate (R01324, EC 4.2.1.3). Catalysed by aconitate hydratase A / 2-methylisocitrate dehydratase: acnA.
(3) Isocitrate <=> 2-Oxoglutarate. Isocitrate + NADP+ <=> Oxalosuccinate + NADPH + H+ (R01899, EC 1.1.1.42). Catalysed by isocitrate dehydrogenase: icd (RJP_0282). Then: Oxalosuccinate <=> 2-Oxoglutarate + CO2 (R00268, EC 1.1.1.42). Catalysed by isocitrate dehydrogenase: icd. Alternatively: Isocitrate + NADP+ <=> 2-Oxoglutarate + CO2 + NADPH + H+ (R00267, EC 1.1.1.42). Catalysed by isocitrate dehydrogenase: icd.
(4) 2-Oxoglutarate + Enzyme N6-(lipoyl)lysine => [Dihydrolipoyllysine-residue succinyltransferase] S-succinyldihydrolipoyllysine. 2-Oxoglutarate + Thiamin diphosphate <=> 3-Carboxy-1-hydroxypropyl-ThPP + CO2 (R00621, EC 1.2.4.2). Catalysed by 2-oxoglutarate dehydrogenase E1 component: sucA (RJP_0186). Then: 3-Carboxy-1-hydroxypropyl-ThPP + Enzyme N6-(lipoyl)lysine <=> [Dihydrolipoyllysine-residue succinyltransferase] S-succinyldihydrolipoyllysine + Thiamin diphosphate (R03316, EC 1.2.4.2). Catalysed by 2-oxoglutarate dehydrogenase E1 component: sucA. Alternatively: 2-Oxoglutarate + Enzyme N6-(lipoyl)lysine <=> [Dihydrolipoyllysine-residue succinyltransferase] S-succinyldihydrolipoyllysine + CO2 (R01700, EC 1.2.4.2). Catalysed by 2-oxoglutarate dehydrogenase E1 component: sucA.
(5) [Dihydrolipoyllysine-residue succinyltransferase] S-succinyldihydrolipoyllysine => Succinyl-CoA + Enzyme N6-(dihydrolipoyl)lysine. Succinyl-CoA + Enzyme N6-(dihydrolipoyl)lysine <=> CoA + [Dihydrolipoyllysine-residue succinyltransferase] S-succinyldihydrolipoyllysine (R02570, EC 2.3.1.61). Catalysed by 2-oxoglutarate dehydrogenase E2 component (dihydrolipoamide succinyltransferase): sucB (RJP_0185).
(6) Enzyme N6-(dihydrolipoyl)lysine <=> Enzyme N6-(lipoyl)lysine. Enzyme N6-(dihydrolipoyl)lysine + NAD+ <=> Enzyme N6-(lipoyl)lysine + NADH + H+ (R07618, EC 1.8.1.4). Catalysed by dihydrolipoyl dehydrogenase: lpdA2 (RJP_0556), pdhD (RJP_0916).
(7) Succinyl-CoA <=> Succinate. ATP + Succinate + CoA <=> ADP + Orthophosphate + Succinyl-CoA (R00405, EC 6.2.1.5). Catalysed by succinyl-CoA synthetase alpha subunit: sucD (RJP_0463); succinyl-CoA synthetase beta subunit: sucC (RJP_0464).
(8) Succinate <=> Fumarate. Quinone + Succinate <=> Hydroquinone + Fumarate (R02164, EC 1.3.5.1). Catalysed by succinate dehydrogenase flavoprotein subunit: sdhA (RJP_0132); succinate dehydrogenase iron-sulfur subunit: sdhB (RJP_0043); succinate dehydrogenase cytochrome b subunit: sdhC (RJP_0130); succinate dehydrogenase membrane anchor subunit: sdhD (RJP_0131).
(9) Fumarate <=> (S)-Malate. (S)-Malate <=> Fumarate + H2O (R01082, EC 4.2.1.2). Catalysed by fumarate hydratase, class II: fumC (RJP_0768).
(10) (S)-Malate <=> Oxaloacetate. (S)-Malate + NAD+ <=> Oxaloacetate + NADH + H+ (R00342, EC 1.1.1.37). Catalysed by malate dehydrogenase: mdh (RJP_0405).

## Reaction sequence 3
(1) ADP <=> dADP. dADP + Thioredoxin disulfide + H2O <=> Thioredoxin + ADP (R02017, EC 1.17.4.1). Catalysed by ribonucleoside-diphosphate reductase alpha chain: nrdA (RJP_0497); ribonucleoside-diphosphate reductase beta chain: nrdF (RJP_0498).
(2) dADP <=> dATP. ATP + dADP <=> ADP + dATP (R01137, EC 2.7.4.6). Catalysed by nucleoside-diphosphate kinase: ndk (RJP_0055).
(3) New starting compound: GDP <=> dGDP. dGDP + Thioredoxin disulfide + H2O <=> GDP + Thioredoxin (R02019, EC 1.17.4.1). Catalysed by ribonucleoside-diphosphate reductase alpha chain: nrdA; ribonucleoside-diphosphate reductase beta chain: nrdF.
(4) dGDP <=> dGTP. ATP + dGDP <=> ADP + dGTP (R01857, EC 2.7.4.6). Catalysed by nucleoside-diphosphate kinase: ndk.
(5) New starting compound: CDP <=> dCDP. dCDP + Thioredoxin disulfide + H2O <=> Thioredoxin + CDP (R02024, EC 1.17.4.1). Catalysed by ribonucleoside-diphosphate reductase alpha chain: nrdA; ribonucleoside-diphosphate reductase beta chain: nrdF.
(6) dCDP <=> dCTP. ATP + dCDP <=> ADP + dCTP (R02326, EC 2.7.4.6). Catalysed by nucleoside-diphosphate kinase: ndk.
(7) New starting compound: UDP <=> dUDP. dUDP + Thioredoxin disulfide + H2O <=> Thioredoxin + UDP (R02018, EC 1.17.4.1). Catalysed by ribonucleoside-diphosphate reductase alpha chain: nrdA; ribonucleoside-diphosphate reductase beta chain: nrdF.
(8) dUDP <=> dUTP. ATP + dUDP <=> ADP + dUTP (R02331, EC 2.7.4.6). Catalysed by nucleoside-diphosphate kinase: ndk.

## Reaction sequence 4
(1) GTP <=> Formamidopyrimidine nucleoside triphosphate. GTP + H2O <=> Formamidopyrimidine nucleoside triphosphate (R00428, EC 3.5.4.16). Catalysed by GTP cyclohydrolase IA: folE (RJP_0412).
(2) Formamidopyrimidine nucleoside triphosphate <=> 2,5-Diaminopyrimidine nucleoside triphosphate. Formamidopyrimidine nucleoside triphosphate + H2O <=> 2,5-Diaminopyrimidine nucleoside triphosphate + Formate (R05046, EC 3.5.4.16). Catalysed by GTP cyclohydrolase IA: folE.
(3) 2,5-Diaminopyrimidine nucleoside triphosphate <=> 2,5-Diamino-6-(5'-triphosphoryl-3',4'-trihydroxy-2'-oxopentyl)-amino-4-oxopyrimidine (R05048, EC 3.5.4.16). Catalysed by GTP cyclohydrolase IA: folE.
(4) 2,5-Diamino-6-(5'-triphosphoryl-3',4'-trihydroxy-2'-oxopentyl)-amino-4-oxopyrimidine <=> 7,8-Dihydroneopterin 3'-triphosphate. 7,8-Dihydroneopterin 3'-triphosphate + H2O <=> 2,5-Diamino-6-(5'-triphosphoryl-3',4'-trihydroxy-2'-oxopentyl)-amino-4-oxopyrimidine (R04639, EC 3.5.4.16). Catalysed by GTP cyclohydrolase IA: folE.
(5) 7,8-Dihydroneopterin 3'-triphosphate <=> 6-Carboxy-5,6,7,8-tetrahydropterin. 7,8-Dihydroneopterin 3'-triphosphate + H2O <=> 6-Carboxy-5,6,7,8-tetrahydropterin + Acetaldehyde + Triphosphate (R09959, EC 4.1.2.50). Catalysed by 6-pyruvoyltetrahydropterin/6-carboxytetrahydropterin synthase: RJP_0184.
(6) 6-Carboxy-5,6,7,8-tetrahydropterin <=> 7-Carboxy-7-carbaguanine. 6-Carboxy-5,6,7,8-tetrahydropterin <=> 7-Carboxy-7-carbaguanine + Ammonia (R10002, EC 4.3.99.3). Catalysed by 7-carboxy-7-deazaguanine synthase: nrdG (RJP_0704).
(7) 7-Carboxy-7-carbaguanine <=> 7-Cyano-7-carbaguanine. 2 ATP + Ammonia + 7-Carboxy-7-carbaguanine <=> 2 AMP + 2 Diphosphate + 7-Cyano-7-carbaguanine (R09978, EC 6.3.4.20). Catalysed by 7-cyano-7-deazaguanine synthase: exsB (RJP_0798).
(8) 7-Cyano-7-carbaguanine <=> 7-Aminomethyl-7-carbaguanine. 7-Aminomethyl-7-carbaguanine + 2 NADP+ <=> 7-Cyano-7-carbaguanine + 2 NADPH + 2 H+ (R07605, EC 1.7.1.13). Catalysed by 7-cyano-7-deazaguanine reductase: queF (RJP_0076).

## Reaction sequence 5
(1) UDP <=> dUDP. Reaction R02018 (nrdA, nrdF), as in step 7 of reaction sequence 3.
(2) dUDP <=> dUTP. Reaction R02331 (ndk), as in step 8 of reaction sequence 3.
(3) dUTP <=> dUMP. dUTP + H2O <=> dUMP + Diphosphate (R02100, EC 3.6.1.23). Catalysed by dUTP diphosphatase: dut (RJP_0430).
(4) dUMP <=> dTMP. 5,10-Methylenetetrahydrofolate + dUMP + NADPH + H+ <=> Tetrahydrofolate + dTMP + NADP+ (R06613, EC 2.1.1.148). Catalysed by thymidylate synthase (FAD): thyX (RJP_0321).
(5) dTMP <=> dTDP. ATP + dTMP <=> ADP + dTDP (R02094, EC 2.7.4.9). Catalysed by dTMP kinase: tdk (RJP_0789).
(6) dTDP <=> dTTP. ATP + dTDP <=> ADP + dTTP (R02093, EC 2.7.4.6). Catalysed by nucleoside-diphosphate kinase: ndk.

## Reaction sequence 6
(1) UMP <=> UDP. ATP + UMP <=> ADP + UDP (R00158, EC 2.7.4.22). Catalysed by uridylate kinase: pyrH (RJP_0160).
(2) UDP <=> UTP. ATP + UDP <=> ADP + UTP (R00156, EC 2.7.4.6). Catalysed by nucleoside-diphosphate kinase: ndk.
(3) UTP <=> CTP. ATP + UTP + Ammonia <=> ADP + Orthophosphate + CTP (R00571, EC 6.3.4.2). Catalysed by CTP synthase: pyrG (RJP_0407). Alternatively: ATP + UTP + L-Glutamine + H2O <=> ADP + Orthophosphate + CTP + L-Glutamate (R00573, EC 6.3.4.2). Catalysed by CTP synthase: pyrG.
(4) CTP <=> CDP. ATP + CDP <=> ADP + CTP (R00570, EC 2.7.4.6). Catalysed by nucleoside-diphosphate kinase: ndk.

## Reaction sequence 7
(1) Octanoyl-[acp] <=> [Lipoyl-carrier protein E2]-N6-octanoyl-L-lysine. Octanoyl-[acp] + Lipoyl-carrier protein E2 <=> [Lipoyl-carrier protein E2]-N6-octanoyl-L-lysine + Acyl-carrier protein (R12427, EC 2.3.1.181). Catalysed by lipoyl(octanoyl) transferase: lipB (RJP_1000).
(2) [Lipoyl-carrier protein E2]-N6-octanoyl-L-lysine <=> Enzyme N6-(dihydrolipoyl)lysine. [Lipoyl-carrier protein E2]-N6-octanoyl-L-lysine + [Fe-S] cluster scaffold protein carrying a [4Fe-4S]2+ cluster + 2 S-Adenosyl-L-methionine + 2 Reduced [2Fe-2S] ferredoxin + 8 H+ <=> Enzyme N6-(dihydrolipoyl)lysine + [Fe-S] cluster scaffold protein + 2 Hydrogen sulfide + 4 Fe2+ + 2 L-Methionine + 2 5'-Deoxyadenosine + 2 Oxidized [2Fe-2S] ferredoxin (R12423, EC 2.8.1.8). Catalysed by lipoyl synthase: lipA (RJP_0844).
(3) From the substrate of step 1: Octanoyl-[acp] <=> [Glycine cleavage system H]-N6-octanoyl-L-lysine. Octanoyl-[acp] + Glycine cleavage system H <=> [Glycine cleavage system H]-N6-octanoyl-L-lysine + Acyl-carrier protein (R12428, EC 2.3.1.181). Catalysed by lipoyl(octanoyl) transferase: lipB.
(4) [Glycine cleavage system H]-N6-octanoyl-L-lysine <=> Dihydrolipoylprotein. [Glycine cleavage system H]-N6-octanoyl-L-lysine + [Fe-S] cluster scaffold protein carrying a [4Fe-4S]2+ cluster + 2 S-Adenosyl-L-methionine + 2 Reduced [2Fe-2S] ferredoxin + 8 H+ <=> Dihydrolipoylprotein + [Fe-S] cluster scaffold protein + 2 Hydrogen sulfide + 4 Fe2+ + 2 L-Methionine + 2 5'-Deoxyadenosine + 2 Oxidized [2Fe-2S] ferredoxin (R12424, EC 2.8.1.8). Catalysed by lipoyl synthase: lipA.

## Reaction sequence 8
(1) Phosphatidate <=> CDP-diacylglycerol. CTP + Phosphatidate <=> Diphosphate + CDP-diacylglycerol (R01799, EC 2.7.7.41). Catalysed by phosphatidate cytidylyltransferase: cdsA (RJP_0455).
(2) CDP-diacylglycerol <=> Phosphatidylserine. CDP-diacylglycerol + L-Serine <=> CMP + Phosphatidylserine (R01800, EC 2.7.8.8). Catalysed by CDP-diacylglycerol---serine O-phosphatidyltransferase: pssA (RJP_0256).
(3) Phosphatidylserine <=> Phosphatidylethanolamine. Phosphatidylserine <=> Phosphatidylethanolamine + CO2 (R02055, EC 4.1.1.65). Catalysed by phosphatidylserine decarboxylase: psd (RJP_0255).

## Reaction sequence 9
(1) (S)-Malate <=> Pyruvate + CO2. (S)-Malate + NADP+ <=> Pyruvate + CO2 + NADPH + H+ (R00216, EC 1.1.1.40). Catalysed by malate dehydrogenase (oxaloacetate-decarboxylating)(NADP+): tme (RJP_0401).
(2) Pyruvate <=> Phosphoenolpyruvate. ATP + Pyruvate + Orthophosphate <=> AMP + Phosphoenolpyruvate + Diphosphate (R00206, EC 2.7.9.1). Catalysed by pyruvate, orthophosphate dikinase: ppdK (RJP_0517).

## Reaction sequence 10 (genes listed for only part of it)
(1) UDP-N-acetyl-alpha-D-glucosamine <=> UDP-3-O-(3-hydroxytetradecanoyl)-N-acetylglucosamine. (3R)-3-Hydroxytetradecanoyl-[acyl-carrier protein] + UDP-N-acetyl-alpha-D-glucosamine <=> Acyl-carrier protein + UDP-3-O-(3-hydroxytetradecanoyl)-N-acetylglucosamine (R04567, EC 2.3.1.129). Catalysed by UDP-N-acetylglucosamine acyltransferase: lpxA (RJP_0007).
(2) UDP-3-O-(3-hydroxytetradecanoyl)-N-acetylglucosamine <=> UDP-3-O-(3-hydroxytetradecanoyl)-D-glucosamine. UDP-3-O-(3-hydroxytetradecanoyl)-N-acetylglucosamine + H2O <=> UDP-3-O-(3-hydroxytetradecanoyl)-D-glucosamine + Acetate (R04587, EC 3.5.1.108). Catalysed by UDP-3-O-[3-hydroxymyristoyl] N-acetylglucosamine deacetylase: lpxC (RJP_0270).
(3) UDP-3-O-(3-hydroxytetradecanoyl)-D-glucosamine <=> UDP-2,3-bis(3-hydroxytetradecanoyl)glucosamine. UDP-3-O-(3-hydroxytetradecanoyl)-D-glucosamine + (3R)-3-Hydroxytetradecanoyl-[acyl-carrier protein] <=> UDP-2,3-bis(3-hydroxytetradecanoyl)glucosamine + Acyl-carrier protein (R04550, EC 2.3.1.191). Catalysed by UDP-3-O-[3-hydroxymyristoyl] glucosamine N-acyltransferase: lpxD (RJP_0009).
(4) UDP-2,3-bis(3-hydroxytetradecanoyl)glucosamine <=> Lipid X. UDP-2,3-bis(3-hydroxytetradecanoyl)glucosamine + H2O <=> UMP + Lipid X (R04549, EC 3.6.1.54). Catalysed by UDP-2,3-diacylglucosamine hydrolase: RJP_0827.
(5) UDP-2,3-bis(3-hydroxytetradecanoyl)glucosamine + Lipid X <=> Lipid A disaccharide. UDP-2,3-bis(3-hydroxytetradecanoyl)glucosamine + Lipid X <=> UDP + Lipid A disaccharide (R04606, EC 2.4.1.182). Catalysed by lipid-A-disaccharide synthase: lpxB (RJP_0344).
(6) Lipid A disaccharide <=> 2,3,2'3'-Tetrakis(3-hydroxytetradecanoyl)-D-glucosaminyl-1,6-beta-D-glucosamine 1,4'-bisphosphate. ATP + Lipid A disaccharide <=> ADP + 2,3,2'3'-Tetrakis(3-hydroxytetradecanoyl)-D-glucosaminyl-1,6-beta-D-glucosamine 1,4'-bisphosphate (R04657, EC 2.7.1.130). Catalysed by tetraacyldisaccharide 4'-kinase: lpxK (RJP_0817).
(7) 2,3,2'3'-Tetrakis(3-hydroxytetradecanoyl)-D-glucosaminyl-1,6-beta-D-glucosamine 1,4'-bisphosphate <=> 3-Deoxy-D-manno-octulosonyl-lipid IV(A). 2,3,2'3'-Tetrakis(3-hydroxytetradecanoyl)-D-glucosaminyl-1,6-beta-D-glucosamine 1,4'-bisphosphate + CMP-3-deoxy-D-manno-octulosonate <=> 3-Deoxy-D-manno-octulosonyl-lipid IV(A) + CMP (R04658, EC 2.4.99.12). Catalysed by 3-deoxy-D-manno-octulosonic-acid transferase: kdtA (RJP_0089).
(8) 3-Deoxy-D-manno-octulosonyl-lipid IV(A) <=> KDO2-lipid IVA. 3-Deoxy-D-manno-octulosonyl-lipid IV(A) + CMP-3-deoxy-D-manno-octulosonate <=> KDO2-lipid IVA + CMP (R05074, EC 2.4.99.13). Catalysed by 3-deoxy-D-manno-octulosonic-acid transferase: kdtA.
(9) KDO2-lipid IVA <=> Lauroyl-KDO2-lipid IV(A). Dodecanoyl-[acyl-carrier protein] + KDO2-lipid IVA <=> Lauroyl-KDO2-lipid IV(A) + Acyl-carrier protein (R05146, EC 2.3.1.241). Catalysed by Kdo2-lipid IVA lauroyltransferase/acyltransferase: htrB (RJP_0816).
(10) Lauroyl-KDO2-lipid IV(A) <=> KDO2-lipid A. Reaction R05075. No gene is listed for this step.

## Reaction sequence 11 (genes listed for only part of it)
(1) L-Aspartate <=> 4-Phospho-L-aspartate. ATP + L-Aspartate <=> ADP + 4-Phospho-L-aspartate (R00480, EC 2.7.2.4). Catalysed by aspartate kinase: lysC (RJP_0858).
(2) 4-Phospho-L-aspartate <=> L-Aspartate 4-semialdehyde. L-Aspartate 4-semialdehyde + Orthophosphate + NADP+ <=> 4-Phospho-L-aspartate + NADPH + H+ (R02291, EC 1.2.1.11). Catalysed by aspartate-semialdehyde dehydrogenase: asd (RJP_0339).
(3) L-Aspartate 4-semialdehyde <=> (2S,4S)-4-Hydroxy-2,3,4,5-tetrahydrodipicolinate. L-Aspartate 4-semialdehyde + Pyruvate <=> (2S,4S)-4-Hydroxy-2,3,4,5-tetrahydrodipicolinate + H2O (R10147, EC 4.3.3.7). Catalysed by 4-hydroxy-tetrahydrodipicolinate synthase: dapA (RJP_0460).
(4) (2S,4S)-4-Hydroxy-2,3,4,5-tetrahydrodipicolinate <=> 2,3,4,5-Tetrahydrodipicolinate. 2,3,4,5-Tetrahydrodipicolinate + NAD+ + H2O <=> (2S,4S)-4-Hydroxy-2,3,4,5-tetrahydrodipicolinate + NADH + H+ (R04198, EC 1.17.1.8). Catalysed by 4-hydroxy-tetrahydrodipicolinate reductase: dapB (RJP_0152). Alternatively: 2,3,4,5-Tetrahydrodipicolinate + NADP+ + H2O <=> (2S,4S)-4-Hydroxy-2,3,4,5-tetrahydrodipicolinate + NADPH + H+ (R04199, EC 1.17.1.8). Catalysed by 4-hydroxy-tetrahydrodipicolinate reductase: dapB.
(5) 2,3,4,5-Tetrahydrodipicolinate <=> N-Succinyl-2-L-amino-6-oxoheptanedioate. Succinyl-CoA + 2,3,4,5-Tetrahydrodipicolinate + H2O <=> CoA + N-Succinyl-2-L-amino-6-oxoheptanedioate (R04365, EC 2.3.1.117). Catalysed by 2,3,4,5-tetrahydropyridine-2,6-dicarboxylate N-succinyltransferase: dapD (RJP_0201).
(6) N-Succinyl-2-L-amino-6-oxoheptanedioate <=> N-Succinyl-LL-2,6-diaminoheptanedioate. Reaction R04475. No gene is listed for this step.
(7) N-Succinyl-LL-2,6-diaminoheptanedioate <=> LL-2,6-Diaminoheptanedioate. N-Succinyl-LL-2,6-diaminoheptanedioate + H2O <=> Succinate + LL-2,6-Diaminoheptanedioate (R02734, EC 3.5.1.18). Catalysed by succinyl-diaminopimelate desuccinylase: dapE (RJP_0998).
(8) LL-2,6-Diaminoheptanedioate <=> meso-2,6-Diaminoheptanedioate (R02735, EC 5.1.1.7). Catalysed by diaminopimelate epimerase: dapF (RJP_0446).
(9) meso-2,6-Diaminoheptanedioate <=> L-Lysine. Reaction R00451. No gene is listed for this step.

## Reaction sequence 12 (genes listed for only part of it)
(1) Malonyl-[acyl-carrier protein] <=> Malonyl-[acp] methyl ester. Reaction R09543. No gene is listed for this step.
(2) Malonyl-[acp] methyl ester <=> 3-Ketoglutaryl-[acp] methyl ester. Malonyl-[acp] methyl ester + Malonyl-[acyl-carrier protein] <=> 3-Ketoglutaryl-[acp] methyl ester + CO2 + Acyl-carrier protein (R10115, EC 2.3.1.179). Catalysed by 3-oxoacyl-[acyl-carrier-protein] synthase II: fabF.
(3) 3-Ketoglutaryl-[acp] methyl ester <=> 3-Hydroxyglutaryl-[acp] methyl ester. 3-Ketoglutaryl-[acp] methyl ester + NADPH + H+ <=> 3-Hydroxyglutaryl-[acp] methyl ester + NADP+ (R10116, EC 1.1.1.100). Catalysed by 3-oxoacyl-[acyl-carrier protein] reductase: fabG.
(4) 3-Hydroxyglutaryl-[acp] methyl ester <=> Enoylglutaryl-[acp] methyl ester. 3-Hydroxyglutaryl-[acp] methyl ester <=> Enoylglutaryl-[acp] methyl ester + H2O (R10117, EC 4.2.1.59). Catalysed by 3-hydroxyacyl-[acyl-carrier-protein] dehydratase: fabZ.
(5) Enoylglutaryl-[acp] methyl ester <=> Glutaryl-[acp] methyl ester. Enoylglutaryl-[acp] methyl ester + NADPH + H+ <=> Glutaryl-[acp] methyl ester + NADP+ (R10118, EC 1.3.1.10). Catalysed by enoyl-[acyl-carrier protein] reductase I: fabI.
(6) Glutaryl-[acp] methyl ester <=> 3-Ketopimeloyl-[acp] methyl ester. Glutaryl-[acp] methyl ester + Malonyl-[acyl-carrier protein] <=> 3-Ketopimeloyl-[acp] methyl ester + CO2 + Acyl-carrier protein (R10119, EC 2.3.1.179). Catalysed by 3-oxoacyl-[acyl-carrier-protein] synthase II: fabF.
(7) 3-Ketopimeloyl-[acp] methyl ester <=> 3-Hydroxypimeloyl-[acp] methyl ester. 3-Ketopimeloyl-[acp] methyl ester + NADPH + H+ <=> 3-Hydroxypimeloyl-[acp] methyl ester + NADP+ (R10120, EC 1.1.1.100). Catalysed by 3-oxoacyl-[acyl-carrier protein] reductase: fabG.
(8) 3-Hydroxypimeloyl-[acp] methyl ester <=> Enoylpimeloyl-[acp] methyl ester. 3-Hydroxypimeloyl-[acp] methyl ester <=> Enoylpimeloyl-[acp] methyl ester + H2O (R10121, EC 4.2.1.59). Catalysed by 3-hydroxyacyl-[acyl-carrier-protein] dehydratase: fabZ.
(9) Enoylpimeloyl-[acp] methyl ester <=> Pimeloyl-[acyl-carrier protein] methyl ester. Enoylpimeloyl-[acp] methyl ester + NADPH + H+ <=> Pimeloyl-[acyl-carrier protein] methyl ester + NADP+ (R10122, EC 1.3.1.10). Catalysed by enoyl-[acyl-carrier protein] reductase I: fabI.
(10) Pimeloyl-[acyl-carrier protein] methyl ester <=> Pimeloyl-[acyl-carrier protein]. Reaction R09725. No gene is listed for this step.

## Reaction sequence 13 (genes listed for only part of it)
(1) Chorismate <=> 4-Hydroxybenzoate. Reaction R01302. No gene is listed for this step.
(2) 4-Hydroxybenzoate + all-trans-Polyprenyl diphosphate <=> 4-Hydroxy-3-polyprenylbenzoate. all-trans-Polyprenyl diphosphate + 4-Hydroxybenzoate <=> 4-Hydroxy-3-polyprenylbenzoate + Diphosphate (R05000, EC 2.5.1.39). Catalysed by 4-hydroxybenzoate polyprenyltransferase: ubiA (RJP_0791).
(3) 4-Hydroxy-3-polyprenylbenzoate <=> 2-Polyprenylphenol. 2-Polyprenylphenol + CO2 <=> 4-Hydroxy-3-polyprenylbenzoate (R04985, EC 4.1.1.98). Catalysed by 4-hydroxy-3-polyprenylbenzoate decarboxylase: ubiD (RJP_0931); flavin prenyltransferase: ubiX (RJP_0595).
(4) 2-Polyprenylphenol <=> 2-Polyprenyl-6-hydroxyphenol. Reaction R08768. No gene is listed for this step.
(5) 2-Polyprenyl-6-hydroxyphenol <=> 2-Polyprenyl-6-methoxyphenol. 2-Polyprenyl-6-hydroxyphenol + S-Adenosyl-L-methionine <=> 2-Polyprenyl-6-methoxyphenol + S-Adenosyl-L-homocysteine (R08769, EC 2.1.1.222). Catalysed by 2-polyprenyl-6-hydroxyphenyl methylase / 3-demethylubiquinone-9 3-methyltransferase: ubiG (RJP_0681).
(6) 2-Polyprenyl-6-methoxyphenol <=> 2-Methoxy-6-all-trans-polyprenyl-1,4-benzoquinol. 2-Polyprenyl-6-methoxyphenol + Oxygen <=> 2-Methoxy-6-all-trans-polyprenyl-1,4-benzoquinol + H2O (R12658, EC 1.14.13.-). Catalysed by 2-octaprenyl-6-methoxyphenol hydroxylase: ubiH (RJP_0620).
(7) 2-Methoxy-6-all-trans-polyprenyl-1,4-benzoquinol <=> 5-Methoxy-2-methyl-3-(all-trans-polyprenyl)benzene-1,4-diol. S-Adenosyl-L-methionine + 2-Methoxy-6-all-trans-polyprenyl-1,4-benzoquinol <=> S-Adenosyl-L-homocysteine + 5-Methoxy-2-methyl-3-(all-trans-polyprenyl)benzene-1,4-diol (R09737, EC 2.1.1.201). Catalysed by demethylmenaquinone methyltransferase / 2-methoxy-6-polyprenyl-1,4-benzoquinol methylase: ubiE (RJP_0784).
(8) 5-Methoxy-2-methyl-3-(all-trans-polyprenyl)benzene-1,4-diol <=> 3-Demethylubiquinol. 5-Methoxy-2-methyl-3-(all-trans-polyprenyl)benzene-1,4-diol + Reduced acceptor + Oxygen <=> 3-Demethylubiquinol + Acceptor + H2O (R12067, EC 1.14.99.60). Catalysed by 3-demethoxyubiquinol 3-hydroxylase: coq7 (RJP_0197).
(9) 3-Demethylubiquinol <=> Ubiquinol. S-Adenosyl-L-methionine + 3-Demethylubiquinol <=> S-Adenosyl-L-homocysteine + Ubiquinol (R12657, EC 2.1.1.64). Catalysed by 2-polyprenyl-6-hydroxyphenyl methylase / 3-demethylubiquinone-9 3-methyltransferase: ubiG.

## Reaction sequence 14 (genes listed for only part of it)
(1) L-Glutamate <=> L-Glutamyl-tRNA(Glu). tRNA(Glu) + L-Glutamate + ATP <=> L-Glutamyl-tRNA(Glu) + Diphosphate + AMP (R05578, EC 6.1.1.17). Catalysed by glutamyl-tRNA synthetase: gltX (RJP_0349), gltX (RJP_0680).
(2) L-Glutamyl-tRNA(Glu) <=> (S)-4-Amino-5-oxopentanoate. Reaction R04109. No gene is listed for this step.
(3) (S)-4-Amino-5-oxopentanoate <=> 5-Aminolevulinate. Reaction R02272. No gene is listed for this step.
(4) 5-Aminolevulinate <=> Porphobilinogen. 2 5-Aminolevulinate <=> Porphobilinogen + 2 H2O (R00036, EC 4.2.1.24). Catalysed by porphobilinogen synthase: hemB (RJP_0592).
(5) Porphobilinogen <=> Hydroxymethylbilane. 4 Porphobilinogen + H2O <=> Hydroxymethylbilane + 4 Ammonia (R00084, EC 2.5.1.61). Catalysed by hydroxymethylbilane synthase: hemC (RJP_0563).
(6) Hydroxymethylbilane <=> Uroporphyrinogen III. Reaction R03165. No gene is listed for this step.
(7) Uroporphyrinogen III <=> Coproporphyrinogen III. Uroporphyrinogen III <=> Coproporphyrinogen III + 4 CO2 (R03197, EC 4.1.1.37). Catalysed by uroporphyrinogen decarboxylase: hemE (RJP_1010).
(8) Coproporphyrinogen III <=> Protoporphyrinogen IX. Coproporphyrinogen III + Oxygen <=> Protoporphyrinogen IX + 2 CO2 + 2 H2O (R03220, EC 1.3.3.3). Catalysed by coproporphyrinogen III oxidase: hemF (RJP_1007).
(9) Protoporphyrinogen IX <=> Protoporphyrin. Protoporphyrinogen IX + 3 Acceptor <=> Protoporphyrin + 3 Reduced acceptor (R12605, EC 1.3.99.-). Catalysed by protoporphyrinogen IX oxidase: RJP_1008.
(10) Protoporphyrin <=> Heme. Protoporphyrin + Fe2+ <=> Heme + 2 H+ (R00310, EC 4.98.1.1). Catalysed by protoporphyrin/coproporphyrin ferrochelatase: hemH (RJP_1009).

## Reaction sequence 15 (genes listed for only part of it)
(1) D-Ribulose 5-phosphate <=> D-Arabinose 5-phosphate. D-Arabinose 5-phosphate <=> D-Ribulose 5-phosphate (R01530, EC 5.3.1.13). Catalysed by arabinose-5-phosphate isomerase: kpsF (RJP_0505).
(2) D-Arabinose 5-phosphate <=> 3-Deoxy-D-manno-octulosonate 8-phosphate. 3-Deoxy-D-manno-octulosonate 8-phosphate + Orthophosphate <=> Phosphoenolpyruvate + D-Arabinose 5-phosphate + H2O (R03254, EC 2.5.1.55). Catalysed by 2-dehydro-3-deoxyphosphooctonate aldolase (KDO 8-P synthase): kdsA (RJP_0062).
(3) 3-Deoxy-D-manno-octulosonate 8-phosphate <=> 3-Deoxy-D-manno-octulosonate. Reaction R03350. No gene is listed for this step.
(4) 3-Deoxy-D-manno-octulosonate <=> CMP-3-deoxy-D-manno-octulosonate. CTP + 3-Deoxy-D-manno-octulosonate <=> Diphosphate + CMP-3-deoxy-D-manno-octulosonate (R03351, EC 2.7.7.38). Catalysed by 3-deoxy-manno-octulosonate cytidylyltransferase (CMP-KDO synthetase): kdsB (RJP_0408).

## Reaction sequence 16 (genes listed for only part of it)
(1) Tetrahydrofolate <=> 5,10-Methylenetetrahydrofolate. 5,10-Methylenetetrahydrofolate + Glycine + H2O <=> Tetrahydrofolate + L-Serine (R00945, EC 2.1.2.1). Catalysed by glycine hydroxymethyltransferase: glyA (RJP_0845).
(2) 5,10-Methylenetetrahydrofolate <=> 5,10-Methenyltetrahydrofolate. 5,10-Methylenetetrahydrofolate + NADP+ <=> 5,10-Methenyltetrahydrofolate + NADPH (R01220, EC 1.5.1.5). Catalysed by methylenetetrahydrofolate dehydrogenase (NADP+) / methenyltetrahydrofolate cyclohydrolase: folD (RJP_0493).
(3) 5,10-Methenyltetrahydrofolate <=> 10-Formyltetrahydrofolate. 5,10-Methenyltetrahydrofolate + H2O <=> 10-Formyltetrahydrofolate + H+ (R01655, EC 3.5.4.9). Catalysed by methylenetetrahydrofolate dehydrogenase (NADP+) / methenyltetrahydrofolate cyclohydrolase: folD.
(4) 10-Formyltetrahydrofolate <=> Tetrahydrofolate. Reaction R00943. No gene is listed for this step.

## Reaction sequence 17 (genes listed for only part of it)
(1) Acetyl-CoA <=> Malonyl-CoA. Reaction R00742. No gene is listed for this step.
(2) Malonyl-CoA <=> Malonyl-[acyl-carrier protein]. Malonyl-CoA + Acyl-carrier protein <=> CoA + Malonyl-[acyl-carrier protein] (R01626, EC 2.3.1.39). Catalysed by [acyl-carrier-protein] S-malonyltransferase: fabD (RJP_0834).
(3) From the substrate of step 1: Acetyl-CoA <=> Acetyl-[acyl-carrier protein]. Reaction R01624. No gene is listed for this step.
(4) Acetyl-[acyl-carrier protein] + Malonyl-[acyl-carrier protein] <=> Acetoacetyl-[acp]. Reaction R04355 (fabF), as in step 1 of reaction sequence 1.
Alternative to steps 3-4: Acetyl-CoA + Malonyl-[acyl-carrier protein] <=> Acetoacetyl-[acp]. Acetyl-CoA + Malonyl-[acyl-carrier protein] <=> Acetoacetyl-[acp] + CoA + CO2 (R10707, EC 2.3.1.180). Catalysed by 3-oxoacyl-[acyl-carrier-protein] synthase III: fabH (RJP_0886).

## Reaction sequence 18 (genes listed for only part of it)
(1) IMP <=> N6-(1,2-Dicarboxyethyl)-AMP. Reaction R01135. No gene is listed for this step.
(2) N6-(1,2-Dicarboxyethyl)-AMP <=> AMP. Reaction R01083. No gene is listed for this step.
(3) AMP <=> ADP. ATP + AMP <=> 2 ADP (R00127, EC 2.7.4.3). Catalysed by adenylate kinase: adk (RJP_0740).

Name of this pathway: Metabolic pathways - Rickettsia japonica
KEGG pathway rja01100
Class: Pathway map
